# Citrate cycle (TCA cycle) - Dickeya fangzhongdai ND14b
KEGG pathway ced00020
Organism: Dickeya fangzhongdai ND14b (Prokaryotes > Bacteria > Enterobacteria > Dickeya)
Derived from the reference map by orthology, which does not show that the pathway is active here.
Class: Metabolism > Carbohydrate metabolism

The citrate cycle (TCA cycle, Krebs cycle) is an important aerobic pathway for the final steps of the oxidation of carbohydrates and fatty acids. The cycle starts with acetyl-CoA, the activated form of acetate, derived from glycolysis and pyruvate oxidation for carbohydrates and from beta oxidation of fatty acids. The two-carbon acetyl group in acetyl-CoA is transferred to the four-carbon compound of oxaloacetate to form the six-carbon compound of citrate. In a series of reactions two carbons in citrate are oxidized to CO2 and the reaction pathway supplies NADH for use in the oxidative phosphorylation and other metabolic processes. The pathway also supplies important precursor metabolites including 2-oxoglutarate. At the end of the cycle the remaining four-carbon part is transformed back to oxaloacetate. According to the genome sequence data, many organisms seem to lack genes for the full cycle, but contain genes for specific segments.

## Citrate cycle (TCA cycle, Krebs cycle) (module M00009, complete in this genome)
Step 1: Acetyl-CoA + Oxaloacetate <=> Citrate. Citrate + CoA <=> Acetyl-CoA + H2O + Oxaloacetate (R00351, EC 2.3.3.1). Catalysed by citrate synthase: gltA (LH89_05880).
Step 2: Citrate <=> Isocitrate. Citrate <=> cis-Aconitate + H2O (R01325, EC 4.2.1.3). Catalysed by aconitate hydratase: LH89_21800; aconitate hydratase 2 / 2-methylisocitrate dehydratase: LH89_16225, LH89_19110. Then: Isocitrate <=> cis-Aconitate + H2O (R01900, EC 4.2.1.3). Catalysed by aconitate hydratase: LH89_21800; aconitate hydratase 2 / 2-methylisocitrate dehydratase: LH89_16225, LH89_19110. Alternatively: Citrate <=> Isocitrate (R01324, EC 4.2.1.3). Catalysed by aconitate hydratase: LH89_21800; aconitate hydratase 2 / 2-methylisocitrate dehydratase: LH89_16225, LH89_19110.
Step 3: Isocitrate => 2-Oxoglutarate. Isocitrate + NADP+ <=> Oxalosuccinate + NADPH + H+ (R01899, EC 1.1.1.42). Catalysed by isocitrate dehydrogenase: LH89_00720. Then: Oxalosuccinate <=> 2-Oxoglutarate + CO2 (R00268, EC 1.1.1.42). Catalysed by isocitrate dehydrogenase: LH89_00720. Alternatively: Isocitrate + NADP+ <=> 2-Oxoglutarate + CO2 + NADPH + H+ (R00267, EC 1.1.1.42). Catalysed by isocitrate dehydrogenase: LH89_00720.
Step 4: 2-Oxoglutarate + Enzyme N6-(lipoyl)lysine => [Dihydrolipoyllysine-residue succinyltransferase] S-succinyldihydrolipoyllysine. 2-Oxoglutarate + Thiamin diphosphate <=> 3-Carboxy-1-hydroxypropyl-ThPP + CO2 (R00621, EC 1.2.4.2). Catalysed by 2-oxoglutarate dehydrogenase E1 component: LH89_05855. Then: 3-Carboxy-1-hydroxypropyl-ThPP + Enzyme N6-(lipoyl)lysine <=> [Dihydrolipoyllysine-residue succinyltransferase] S-succinyldihydrolipoyllysine + Thiamin diphosphate (R03316, EC 1.2.4.2). Catalysed by 2-oxoglutarate dehydrogenase E1 component: LH89_05855. Alternatively: 2-Oxoglutarate + Enzyme N6-(lipoyl)lysine <=> [Dihydrolipoyllysine-residue succinyltransferase] S-succinyldihydrolipoyllysine + CO2 (R01700, EC 1.2.4.2). Catalysed by 2-oxoglutarate dehydrogenase E1 component: LH89_05855.
Step 5: [Dihydrolipoyllysine-residue succinyltransferase] S-succinyldihydrolipoyllysine <=> Succinyl-CoA + Enzyme N6-(dihydrolipoyl)lysine. Succinyl-CoA + Enzyme N6-(dihydrolipoyl)lysine <=> CoA + [Dihydrolipoyllysine-residue succinyltransferase] S-succinyldihydrolipoyllysine (R02570, EC 2.3.1.61). Catalysed by 2-oxoglutarate dehydrogenase E2 component (dihydrolipoamide succinyltransferase): LH89_05850.
Step 6: Enzyme N6-(dihydrolipoyl)lysine <=> Enzyme N6-(lipoyl)lysine. Enzyme N6-(dihydrolipoyl)lysine + NAD+ <=> Enzyme N6-(lipoyl)lysine + NADH + H+ (R07618, EC 1.8.1.4). Catalysed by dihydrolipoyl dehydrogenase: LH89_16195.
Step 7: Succinyl-CoA <=> Succinate. ATP + Succinate + CoA <=> ADP + Orthophosphate + Succinyl-CoA (R00405, EC 6.2.1.5). Catalysed by succinyl-CoA synthetase alpha subunit: LH89_05840; succinyl-CoA synthetase beta subunit: sucC (LH89_05845).
Step 8: Succinate <=> Fumarate. Quinone + Succinate <=> Hydroquinone + Fumarate (R02164, EC 1.3.5.1). Catalysed by succinate dehydrogenase flavoprotein subunit: sdhA (LH89_05865); succinate dehydrogenase iron-sulfur subunit: sdhB (LH89_05860); succinate dehydrogenase cytochrome b subunit: LH89_05875; succinate dehydrogenase membrane anchor subunit: sdhD (LH89_05870); succinate dehydrogenase flavoprotein subunit: LH89_14995; succinate dehydrogenase iron-sulfur subunit: LH89_14990; succinate dehydrogenase subunit C: LH89_14985; succinate dehydrogenase subunit D: LH89_14980.
Step 9: Fumarate <=> (S)-Malate. (S)-Malate <=> Fumarate + H2O (R01082, EC 4.2.1.2). Catalysed by fumarate hydratase, class I: LH89_07915; fumarate hydratase, class II: fumC (LH89_01560).
Step 10: (S)-Malate => Oxaloacetate. (S)-Malate + NAD+ <=> Oxaloacetate + NADH + H+ (R00342, EC 1.1.1.37). Catalysed by malate dehydrogenase: LH89_09235. Alternatively: (S)-Malate + Quinone <=> Oxaloacetate + Hydroquinone (R00361, EC 1.1.5.4). Catalysed by malate dehydrogenase (quinone): LH89_19490.

## Pyruvate oxidation, pyruvate => acetyl-CoA (module M00307, complete in this genome)
Step 1: Pyruvate + Thiamin diphosphate => 2-(alpha-Hydroxyethyl)thiamine diphosphate. Pyruvate + Thiamin diphosphate <=> 2-(alpha-Hydroxyethyl)thiamine diphosphate + CO2 (R00014, EC 1.2.4.1). Catalysed by pyruvate dehydrogenase E1 component: aceE (LH89_16185).
Step 2: 2-(alpha-Hydroxyethyl)thiamine diphosphate + Enzyme N6-(lipoyl)lysine <=> [Dihydrolipoyllysine-residue acetyltransferase] S-acetyldihydrolipoyllysine + Thiamin diphosphate (R03270, EC 1.2.4.1). Catalysed by pyruvate dehydrogenase E1 component: aceE.
Step 3: [Dihydrolipoyllysine-residue acetyltransferase] S-acetyldihydrolipoyllysine <=> Acetyl-CoA + Enzyme N6-(dihydrolipoyl)lysine. Acetyl-CoA + Enzyme N6-(dihydrolipoyl)lysine <=> CoA + [Dihydrolipoyllysine-residue acetyltransferase] S-acetyldihydrolipoyllysine (R02569, EC 2.3.1.12). Catalysed by pyruvate dehydrogenase E2 component (dihydrolipoyllysine-residue acetyltransferase): aceF (LH89_16190).
- Alternative to steps 1-3: Pyruvate => Acetyl-CoA. Pyruvate + CoA + NAD+ <=> Acetyl-CoA + CO2 + NADH + H+ (R00209, EC 1.2.1.104). Catalysed by pyruvate dehydrogenase E1 component: aceE; dihydrolipoyl dehydrogenase: LH89_16195; pyruvate dehydrogenase E2 component (dihydrolipoyllysine-residue acetyltransferase): aceF. Alternatively: 2 Reduced ferredoxin + Acetyl-CoA + CO2 + 2 H+ <=> 2 Oxidized ferredoxin + Pyruvate + CoA (R01196, EC 1.2.7.1). Catalysed by pyruvate-ferredoxin/flavodoxin oxidoreductase: LH89_03620, LH89_08605, LH89_15140. Alternatively: Pyruvate + CoA + Oxidized flavodoxin <=> Acetyl-CoA + CO2 + Reduced flavodoxin (R10866, EC 1.2.8.1). Catalysed by pyruvate-ferredoxin/flavodoxin oxidoreductase: LH89_03620, LH89_08605, LH89_15140.
Step 4: Enzyme N6-(dihydrolipoyl)lysine <=> Enzyme N6-(lipoyl)lysine. Reaction R07618 (LH89_16195), as in step 6 of module M00009.

## Further reactions
- Oxaloacetate => Phosphoenolpyruvate. ATP + Oxaloacetate <=> ADP + Phosphoenolpyruvate + CO2 (R00341, EC 4.1.1.49). Catalysed by phosphoenolpyruvate carboxykinase (ATP): LH89_14315.

## Compounds on the reference map, across all species
Pyruvate; Acetyl-CoA; 2-Oxoglutarate; Oxaloacetate; Succinate; Thiamin diphosphate; Phosphoenolpyruvate; Succinyl-CoA; Fumarate; (S)-Malate; Citrate; Isocitrate; cis-Aconitate; 2-(alpha-Hydroxyethyl)thiamine diphosphate; Oxalosuccinate; 3-Carboxy-1-hydroxypropyl-ThPP; Enzyme N6-(lipoyl)lysine; Enzyme N6-(dihydrolipoyl)lysine; [Dihydrolipoyllysine-residue succinyltransferase] S-succinyldihydrolipoyllysine; [Dihydrolipoyllysine-residue acetyltransferase] S-acetyldihydrolipoyllysine

## Modules complete in this genome
- Citrate cycle, first carbon oxidation, oxaloacetate => 2-oxoglutarate (M00010)
- Citrate cycle, second carbon oxidation, 2-oxoglutarate => oxaloacetate (M00011)
- Gluconeogenesis, oxaloacetate => fructose-6P (M00003)
- Citrate cycle (TCA cycle, Krebs cycle) (M00009)
- Pyruvate oxidation, pyruvate => acetyl-CoA (M00307)

## Related pathways
- Glycolysis / Gluconeogenesis; Ascorbate and aldarate metabolism; Fatty acid biosynthesis; Fatty acid degradation; Oxidative phosphorylation; Arginine biosynthesis; Alanine, aspartate and glutamate metabolism; Valine, leucine and isoleucine degradation; Tyrosine metabolism; D-Amino acid metabolism; Glyoxylate and dicarboxylate metabolism
